Valine, leucine and isoleucine degradation - Pseudomonas putida GB-1
KEGG pathway ppg00280
Organism: Pseudomonas putida GB-1 (Prokaryotes > Bacteria > other Gammaproteobacteria > Pseudomonas)
Genes are placed on KEGG's reference pathway by orthology. The organism may not use every step.
Class: Metabolism > Amino acid metabolism

[Leucine degradation, leucine => acetoacetate + acetyl-CoA (module M00036, complete in this genome)]
Step 1: L-Leucine <=> 4-Methyl-2-oxopentanoate. L-Leucine + 2-Oxoglutarate <=> 4-Methyl-2-oxopentanoate + L-Glutamate (R01090, EC 2.6.1.42). Catalysed by branched-chain amino acid aminotransferase: PputGB1_2417.
Step 2: 4-Methyl-2-oxopentanoate + Enzyme N6-(lipoyl)lysine => [Dihydrolipoyllysine-residue (2-methylpropanoyl)transferase] S-(3-methylbutanoyl)dihydrolipoyllysine. 4-Methyl-2-oxopentanoate + Thiamin diphosphate <=> 3-Methyl-1-hydroxybutyl-ThPP + CO2 (R07601, EC 1.2.4.4). Catalysed by 2-oxoisovalerate dehydrogenase E1 component subunit alpha: PputGB1_3962; 2-oxoisovalerate dehydrogenase E1 component subunit beta: PputGB1_3963. Then: 3-Methyl-1-hydroxybutyl-ThPP + Enzyme N6-(lipoyl)lysine <=> [Dihydrolipoyllysine-residue (2-methylpropanoyl)transferase] S-(3-methylbutanoyl)dihydrolipoyllysine + Thiamin diphosphate (R07602, EC 1.2.4.4). Catalysed by 2-oxoisovalerate dehydrogenase E1 component subunit alpha: PputGB1_3962; 2-oxoisovalerate dehydrogenase E1 component subunit beta: PputGB1_3963.
Step 3: [Dihydrolipoyllysine-residue (2-methylpropanoyl)transferase] S-(3-methylbutanoyl)dihydrolipoyllysine => 3-Methylbutanoyl-CoA + Enzyme N6-(dihydrolipoyl)lysine. 3-Methylbutanoyl-CoA + Enzyme N6-(dihydrolipoyl)lysine <=> CoA + [Dihydrolipoyllysine-residue (2-methylpropanoyl)transferase] S-(3-methylbutanoyl)dihydrolipoyllysine (R04097, EC 2.3.1.168). Catalysed by 2-oxoisovalerate dehydrogenase E2 component (dihydrolipoyl transacylase): PputGB1_3964.
Step 4: Enzyme N6-(dihydrolipoyl)lysine => Enzyme N6-(lipoyl)lysine. Enzyme N6-(dihydrolipoyl)lysine + NAD+ <=> Enzyme N6-(lipoyl)lysine + NADH + H+ (R07618, EC 1.8.1.4). Catalysed by dihydrolipoyl dehydrogenase: PputGB1_3758, PputGB1_3965, PputGB1_5416.
Step 5: From the product of step 3: 3-Methylbutanoyl-CoA => 3-Methylcrotonyl-CoA. 3-Methylbutanoyl-CoA + FAD <=> 3-Methylcrotonyl-CoA + FADH2 (R04095, EC 1.3.8.4, 1.3.8.7). Catalysed by acyl-CoA dehydrogenase: PputGB1_2082, PputGB1_2181; isovaleryl-CoA dehydrogenase: PputGB1_3662.
Step 6: 3-Methylcrotonyl-CoA => 3-Methylglutaconyl-CoA. ATP + 3-Methylcrotonyl-CoA + HCO3- <=> ADP + Orthophosphate + 3-Methylglutaconyl-CoA (R04138, EC 6.4.1.4). Catalysed by 3-methylcrotonyl-CoA carboxylase alpha subunit: PputGB1_3665; 3-methylcrotonyl-CoA carboxylase beta subunit: PputGB1_3663.
Step 7: 3-Methylglutaconyl-CoA <=> (S)-3-Hydroxy-3-methylglutaryl-CoA. (S)-3-Hydroxy-3-methylglutaryl-CoA <=> 3-Methylglutaconyl-CoA + H2O (R02085, EC 4.2.1.18). Catalysed by methylglutaconyl-CoA hydratase: PputGB1_3664.
Step 8: (S)-3-Hydroxy-3-methylglutaryl-CoA => Acetoacetate. (S)-3-Hydroxy-3-methylglutaryl-CoA <=> Acetyl-CoA + Acetoacetate (R01360, EC 4.1.3.4). Catalysed by hydroxymethylglutaryl-CoA lyase: PputGB1_2384.

[Further reactions]
L-Leucine <=> 4-Methyl-2-oxopentanoate. L-Leucine + H2O + NAD+ <=> 4-Methyl-2-oxopentanoate + Ammonia + NADH + H+ (R01088, EC 1.4.1.9). Catalysed by leucine dehydrogenase: PputGB1_4601.
3-Methyl-2-oxobutanoic acid + Thiamin diphosphate => 2-Methyl-1-hydroxypropyl-ThPP. 3-Methyl-2-oxobutanoic acid + Thiamin diphosphate <=> 2-Methyl-1-hydroxypropyl-ThPP + CO2 (R07599, EC 1.2.4.4). Catalysed by 2-oxoisovalerate dehydrogenase E1 component subunit alpha: PputGB1_3962; 2-oxoisovalerate dehydrogenase E1 component subunit beta: PputGB1_3963.
2-Methyl-1-hydroxypropyl-ThPP + Enzyme N6-(lipoyl)lysine <=> [Dihydrolipoyllysine-residue (2-methylpropanoyl)transferase] S-(2-methylpropanoyl)dihydrolipoyllysine + Thiamin diphosphate (R07600, EC 1.2.4.4). Catalysed by 2-oxoisovalerate dehydrogenase E1 component subunit alpha: PputGB1_3962; 2-oxoisovalerate dehydrogenase E1 component subunit beta: PputGB1_3963.
(S)-3-Methyl-2-oxopentanoic acid + Thiamin diphosphate => 2-Methyl-1-hydroxybutyl-ThPP. (S)-3-Methyl-2-oxopentanoic acid + Thiamin diphosphate <=> 2-Methyl-1-hydroxybutyl-ThPP + CO2 (R07603, EC 1.2.4.4). Catalysed by 2-oxoisovalerate dehydrogenase E1 component subunit alpha: PputGB1_3962; 2-oxoisovalerate dehydrogenase E1 component subunit beta: PputGB1_3963.
Enzyme N6-(lipoyl)lysine + 2-Methyl-1-hydroxybutyl-ThPP => [Dihydrolipoyllysine-residue (2-methylpropanoyl)transferase] S-(2-methylbutanoyl)dihydrolipoyllysine + Thiamin diphosphate. 2-Methyl-1-hydroxybutyl-ThPP + Enzyme N6-(lipoyl)lysine <=> [Dihydrolipoyllysine-residue (2-methylpropanoyl)transferase] S-(2-methylbutanoyl)dihydrolipoyllysine + Thiamin diphosphate (R07604, EC 1.2.4.4). Catalysed by 2-oxoisovalerate dehydrogenase E1 component subunit alpha: PputGB1_3962; 2-oxoisovalerate dehydrogenase E1 component subunit beta: PputGB1_3963.
[Dihydrolipoyllysine-residue (2-methylpropanoyl)transferase] S-(2-methylbutanoyl)dihydrolipoyllysine => (S)-2-Methylbutanoyl-CoA + Enzyme N6-(dihydrolipoyl)lysine. (S)-2-Methylbutanoyl-CoA + Enzyme N6-(dihydrolipoyl)lysine <=> CoA + [Dihydrolipoyllysine-residue (2-methylpropanoyl)transferase] S-(2-methylbutanoyl)dihydrolipoyllysine (R03174, EC 2.3.1.168). Catalysed by 2-oxoisovalerate dehydrogenase E2 component (dihydrolipoyl transacylase): PputGB1_3964.
(S)-2-Methylbutanoyl-CoA => 2-Methylbut-2-enoyl-CoA. (S)-2-Methylbutanoyl-CoA + Acceptor <=> 2-Methylbut-2-enoyl-CoA + Reduced acceptor (R03172, EC 1.3.8.1, 1.3.8.7). Catalysed by butyryl-CoA dehydrogenase: PputGB1_1842; acyl-CoA dehydrogenase: PputGB1_2082, PputGB1_2181.
2-Methylbut-2-enoyl-CoA => (2S,3S)-3-Hydroxy-2-methylbutanoyl-CoA. (2S,3S)-3-Hydroxy-2-methylbutanoyl-CoA <=> 2-Methylbut-2-enoyl-CoA + H2O (R04204, EC 4.2.1.17). Catalysed by enoyl-CoA hydratase: PputGB1_2612, PputGB1_1843; 3-hydroxyacyl-CoA dehydrogenase / enoyl-CoA hydratase / 3-hydroxybutyryl-CoA epimerase / enoyl-CoA isomerase: PputGB1_1676.
(2S,3S)-3-Hydroxy-2-methylbutanoyl-CoA <=> 2-Methylacetoacetyl-CoA. (2S,3S)-3-Hydroxy-2-methylbutanoyl-CoA + NAD+ <=> 2-Methylacetoacetyl-CoA + NADH + H+ (R04203, EC 1.1.1.35). Catalysed by 3-hydroxyacyl-CoA dehydrogenase / enoyl-CoA hydratase / 3-hydroxybutyryl-CoA epimerase / enoyl-CoA isomerase: PputGB1_1676.
2-Methylacetoacetyl-CoA => Propanoyl-CoA + Acetyl-CoA. Propanoyl-CoA + Acetyl-CoA <=> CoA + 2-Methylacetoacetyl-CoA (R00927, EC 2.3.1.16). Catalysed by acetyl-CoA acyltransferase: PputGB1_1677.
Acetyl-CoA <=> Acetoacetyl-CoA. 2 Acetyl-CoA <=> CoA + Acetoacetyl-CoA (R00238, EC 2.3.1.16, 2.3.1.9). Catalysed by acetyl-CoA C-acetyltransferase: PputGB1_0627, PputGB1_1841, PputGB1_2149, PputGB1_4629; acetyl-CoA acyltransferase: PputGB1_1677.
[Dihydrolipoyllysine-residue (2-methylpropanoyl)transferase] S-(2-methylpropanoyl)dihydrolipoyllysine => 2-Methylpropanoyl-CoA + Enzyme N6-(dihydrolipoyl)lysine. 2-Methylpropanoyl-CoA + Enzyme N6-(dihydrolipoyl)lysine <=> CoA + [Dihydrolipoyllysine-residue (2-methylpropanoyl)transferase] S-(2-methylpropanoyl)dihydrolipoyllysine (R02662, EC 2.3.1.168). Catalysed by 2-oxoisovalerate dehydrogenase E2 component (dihydrolipoyl transacylase): PputGB1_3964.
2-Methylpropanoyl-CoA => 2-Methylprop-2-enoyl-CoA. 2-Methylpropanoyl-CoA + Acceptor <=> 2-Methylprop-2-enoyl-CoA + Reduced acceptor (R02661, EC 1.3.8.1, 1.3.8.7). Catalysed by butyryl-CoA dehydrogenase: PputGB1_1842; acyl-CoA dehydrogenase: PputGB1_2082, PputGB1_2181.
2-Methylprop-2-enoyl-CoA => (S)-3-Hydroxyisobutyryl-CoA. 2-Methylprop-2-enoyl-CoA + H2O <=> (S)-3-Hydroxyisobutyryl-CoA (R04224, EC 4.2.1.17). Catalysed by enoyl-CoA hydratase: PputGB1_2612, PputGB1_1843; 3-hydroxyacyl-CoA dehydrogenase / enoyl-CoA hydratase / 3-hydroxybutyryl-CoA epimerase / enoyl-CoA isomerase: PputGB1_1676.
(S)-3-Hydroxyisobutyrate <=> (S)-Methylmalonate semialdehyde. (S)-3-Hydroxyisobutyrate + NAD+ <=> (S)-Methylmalonate semialdehyde + NADH + H+ (R05066, EC 1.1.1.31). Catalysed by 3-hydroxyisobutyrate dehydrogenase: PputGB1_4664.
(S)-Methylmalonate semialdehyde => Methylmalonate. (S)-Methylmalonate semialdehyde + NAD+ + H2O <=> Methylmalonate + NADH + H+ (R03869, EC 1.2.1.3). Catalysed by aldehyde dehydrogenase (NAD+): PputGB1_2186.
3-Methylcrotonyl-CoA <=> 3-Hydroxyisovaleryl-CoA. 3-Hydroxyisovaleryl-CoA <=> 3-Methylcrotonyl-CoA + H2O (R04137, EC 4.2.1.17). Catalysed by enoyl-CoA hydratase: PputGB1_2612, PputGB1_1843; 3-hydroxyacyl-CoA dehydrogenase / enoyl-CoA hydratase / 3-hydroxybutyryl-CoA epimerase / enoyl-CoA isomerase: PputGB1_1676.
Acetoacetate <=> Acetoacetyl-CoA. Succinyl-CoA + Acetoacetate <=> Succinate + Acetoacetyl-CoA (R00410, EC 2.8.3.5). Catalysed by 3-oxoacid CoA-transferase subunit A: PputGB1_2735; 3-oxoacid CoA-transferase subunit B: PputGB1_2734.
Acetoacetate => Acetoacetyl-CoA. ATP + Acetoacetate + CoA <=> AMP + Diphosphate + Acetoacetyl-CoA (R01357, EC 6.2.1.16). Catalysed by acetoacetyl-CoA synthetase: PputGB1_2795.
L-Valine <=> 3-Methyl-2-oxobutanoic acid. L-Valine + 2-Oxoglutarate <=> 3-Methyl-2-oxobutanoic acid + L-Glutamate (R01214, EC 2.6.1.42). Catalysed by branched-chain amino acid aminotransferase: PputGB1_2417.
L-Valine <=> 3-Methyl-2-oxobutanoic acid. L-Valine + H2O + NAD+ <=> 3-Methyl-2-oxobutanoic acid + Ammonia + NADH + H+ (R01434, EC 1.4.1.9). Catalysed by leucine dehydrogenase: PputGB1_4601.
2-Methyl-3-oxopropanoate => Propanoyl-CoA. 2-Methyl-3-oxopropanoate + CoA + NAD+ <=> Propanoyl-CoA + CO2 + NADH + H+ (R00922, EC 1.2.1.27). Catalysed by malonate-semialdehyde dehydrogenase (acetylating) / methylmalonate-semialdehyde dehydrogenase: PputGB1_0642, PputGB1_4665.
L-Isoleucine <=> (S)-3-Methyl-2-oxopentanoic acid. L-Isoleucine + 2-Oxoglutarate <=> (S)-3-Methyl-2-oxopentanoic acid + L-Glutamate (R02199, EC 2.6.1.42). Catalysed by branched-chain amino acid aminotransferase: PputGB1_2417.
L-3-Aminoisobutanoate <=> (S)-Methylmalonate semialdehyde. L-Alanine + (S)-Methylmalonate semialdehyde <=> Pyruvate + L-3-Aminoisobutanoate (R04187, EC 2.6.1.18). Catalysed by beta-alanine--pyruvate transaminase: PputGB1_0641.

[Modules complete in this genome]
Leucine degradation, leucine => acetoacetate + acetyl-CoA (M00036)
